# Taurine and hypotaurine metabolism - Endozoicomonas sp. GU-1
KEGG pathway eng00430
Organism: Endozoicomonas sp. GU-1 (Prokaryotes > Bacteria > other Gammaproteobacteria > Endozoicomonas)
Projected from a reference pathway through KEGG orthologs, so not all of it need apply to this organism.
Only part of this genome's gene assignments is listed here.
Class: Metabolism > Metabolism of other amino acids

[Reactions]
- Acetyl phosphate <=> Acetate. ATP + Acetate <=> ADP + Acetyl phosphate (R00315, EC 2.7.2.1). Catalysed by acetate kinase: O2T12_20780.
- L-Glutamate => 2-Oxoglutarate. L-Glutamate + NAD+ + H2O <=> 2-Oxoglutarate + Ammonia + NADH + H+ (R00243, EC 1.4.1.2). Catalysed by glutamate dehydrogenase: O2T12_09525.
- Taurine => 5-L-Glutamyl-taurine. (5-L-Glutamyl)-peptide + Taurine <=> Peptide + 5-L-Glutamyl-taurine (R01687, EC 2.3.2.2). Catalysed by gamma-glutamyltranspeptidase / glutathione hydrolase: ggt (O2T12_19565).
- L-Alanine <=> Pyruvate. L-Alanine + NAD+ + H2O <=> Pyruvate + Ammonia + NADH + H+ (R00396, EC 1.4.1.1). Catalysed by alanine dehydrogenase: ald (O2T12_08420).
